Inositol catabolism in Shewanella oneidensis
Subsystem of Shewanella_oneidensis_MR-1_SEED_model (yw595/SEED), a genome-scale metabolic model of Shewanella oneidensis. It holds 3 reactions and 3 genes.

- H2O + Inositol 3-phosphate -> Phosphate + H+ + L-Inositol in the cytosol. 1D-myo-Inositol 3-phosphate phosphahydrolase (EC 3.1.3.25), encoded by peg.2174.
- NAD + CoA + 3-Oxopropanoate <-> NADH + CO2 + Acetyl-CoA in the cytosol. 3-Oxopropanoate:NAD+ oxidoreductase (decarboxylating, (EC 1.2.1.18), encoded by (peg.1613) or (peg.3397).
- H2O + Inositol 4-phosphate -> Phosphate + H+ + L-Inositol in the cytosol. myo-Inositol 4-phosphate phosphahydrolase (EC 3.1.3.25), encoded by peg.2174.